One subsystem of BH (cumbof/muODE), a genome-scale metabolic model of an organism or community that the file does not name: 5 reactions and 3 genes.

- NAD + Sorbitol ⇌ H+ + NADH + D-Fructose in the cytosol. D-Glucitol:NAD+ 2-oxidoreductase (EC 1.1.1.14), encoded by CP136423_1_2894 or CP136423_1_3197.
- ATP + D-Fructose → H+ + ADP + D-fructose-6-phosphate in the cytosol. ATP:D-fructose 6-phosphotransferase (EC 2.7.1.1, 2.7.1.2), encoded by CP136423_1_658.
- ATP + D-Fructose → H+ + ADP + 6-O-phosphonato-beta-D-fructofuranose in the cytosol. ATP:D-fructose 6-phosphotransferase (EC 2.7.1.1, 2.7.1.2), encoded by CP136423_1_658.
- NAD + L-Iditol ⇌ H+ + NADH + L-Sorbose in the cytosol. L-iditol:NAD+ 2-oxidoreductase (EC 1.1.1.14), encoded by CP136423_1_2894 or CP136423_1_3197.
- ATP + FRUCTOSE → H+ + ADP + 6-O-phosphonato-beta-D-fructofuranose in the cytosol. ATP:D-fructose 6-phosphotransferase (EC 2.7.1.1, 2.7.1.2), encoded by CP136423_1_658.

Genes: CP136423_1_658, CP136423_1_2894, CP136423_1_3197

Subsystem: D-sorbitol degradation I